Lysine degradation in Francisella cf. novicida (strain 3523)
Subsystem of Path2Models BMID000000142587, a genome-scale metabolic model of Francisella cf. novicida (strain 3523). It holds 3 reactions and 3 genes.
The model assigns no subsystems; reactions are grouped by the KEGG pathway of their KEGG reaction, so a group may be only a fragment of its pathway. Arrows are two-way because the pipeline did not curate directions.

1. (S)-3-Hydroxybutanoyl-CoA:NAD+ oxidoreductase, EC 1.1.1.157, 1.1.1.211, 1.1.1.35
   H(+) + NADH(2-) + acetoacetyl-CoA(4-) <-> (S)-3-hydroxybutanoyl-CoA(4-) + NAD(+)  (intracellular)
   Genes: FN3523_1504

2. 2-Oxoadipate:lipoamde 2-oxidoreductase(decarboxylating and acceptor-succinylating), EC 1.2.4.2
   2 H(+) + 2-oxoadipate(2-) + Enzyme N6-(lipoyl)lysine <-> CO(2) + [Dihydrolipoyllysine-residue succinyltransferase] S-glutaryldihydrolipoyllysine  (intracellular)
   Genes: FN3523_1694

3. Glutaryl-CoA:dihydrolipoamide S-succinyltransferase, EC 2.3.1.61
   dihydrolipoylprotein + glutaryl-CoA(5-) <-> CoA + [Dihydrolipoyllysine-residue succinyltransferase] S-glutaryldihydrolipoyllysine  (intracellular)
   Genes: FN3523_1693

Genes: FN3523_1504, FN3523_1694, FN3523_1693